Organism: Homo sapiens
Category: Metabolic

Steps:
1. NADH + Dihydroxyacetone phosphate + Hydrogen Ion => NAD + Glycerol 3-phosphate; catalysed by Glycerol-3-phosphate dehydrogenase [NAD(+)], cytoplasmic (GPD1)
2. Palmitoleyl-CoA + Glycerol 3-phosphate => Coenzyme A + LPA(16:1(9Z)/0:0); catalysed by Glycerol-3-phosphate acyltransferase 1, mitochondrial (GPAM)
3. LPA(16:1(9Z)/0:0) + Arachidonyl-CoA => Coenzyme A + PA(16:1(9Z)/20:4(5Z,8Z,11Z,14Z)); catalysed by 1-acyl-sn-glycerol-3-phosphate acyltransferase alpha (AGPAT1)
4. Water + PA(16:1(9Z)/20:4(5Z,8Z,11Z,14Z)) => DG(16:1(9Z)/20:4(5Z,8Z,11Z,14Z)/0:0) + Phosphate; catalysed by Phosphatidate phosphatase LPIN1 (LPIN1)
5. Eicosapentaenoyl-CoA + DG(16:1(9Z)/20:4(5Z,8Z,11Z,14Z)/0:0) => TG(16:1(9Z)/20:4(5Z,8Z,11Z,14Z)/20:5(5Z,8Z,11Z,14Z,17Z)) + Coenzyme A; catalysed by Diacylglycerol O-acyltransferase 1 (DGAT1)

Linked pathways:
Glycolysis via Dihydroxyacetone phosphate

Proteins:
Glycerol-3-phosphate acyltransferase 1, mitochondrial (GPAM, Q9HCL2); Glycerol-3-phosphate dehydrogenase [NAD(+)], cytoplasmic (GPD1, P21695); 1-acyl-sn-glycerol-3-phosphate acyltransferase alpha (AGPAT1, Q99943); Diacylglycerol O-acyltransferase 1 (DGAT1, O75907); Phosphatidate phosphatase LPIN1 (LPIN1, Q14693)

Metabolites:
Arachidonyl-CoA; Coenzyme A; DG(16:1(9Z)/20:4(5Z,8Z,11Z,14Z)/0:0); Dihydroxyacetone phosphate; Eicosapentaenoyl-CoA; Glycerol 3-phosphate; Hydrogen Ion; LPA(16:1(9Z)/0:0); NAD; NADH; PA(16:1(9Z)/20:4(5Z,8Z,11Z,14Z)); Palmitoleyl-CoA; Phosphate; TG(16:1(9Z)/20:4(5Z,8Z,11Z,14Z)/20:5(5Z,8Z,11Z,14Z,17Z)); Water

Summary:
A triglyceride (TG, triacylglycerol, TAG, or triacylglyceride) is an ester derived from glycerol and three fatty acids. Triglycerides are the main constituents of body fat in humans and other animals, as well as vegetable fat. They are also present in the blood to enable the bidirectional transference of adipose fat and blood glucose from the liver, and are a major component of human skin oils. (Wikipedia) De novo biosynthesis of triglycerides is also known as the phosphatidic acid pathway, and it is mainly associated with the liver and adipose tissue. All membrane-localized enzymes are coloured dark green in the image. First, dihydroxyacetone phosphate (or glycerone phosphate) from glycolysis is used by the cytosolic enzyme glycerol-3-phosphate dehydrogenase [NAD(+)] to synthesize sn-glycerol 3-phosphate. Second, the mitochondrial outer membrane enzyme glycerol-3-phosphate acyltransferase esterifies an acyl-group to the sn-1 position of sn-glycerol 3-phosphate to form 1-acyl-sn-glycerol 3-phosphate (lysophosphatidic acid or LPA). The next three steps are localized to the endoplasmic reticulum membrane. The enzyme 1-acyl-sn-glycerol-3-phosphate acyltransferase converts LPA into phosphatidic acid (1,2-diacyl-sn-glycerol 3-phosphate) by esterifying an acyl-group to the sn-2 position of the glycerol backbone. Next, magnesium-dependent phosphatidate phosphatase catalyzes the conversion of phosphatidic acid into diacylglycerol. Last, the enzyme diacylglycerol O-acyltransferase synthesizes triacylglycerol from diacylglycerol and a fatty acyl-CoA.

References:
PMID 18238778, PMID 21873652, PMID 16214399, PMID 8944226, PMID 24549054, PMID 7772607, PMID 14702039, PMID 17974005

Pathway: De Novo Triacylglycerol Biosynthesis TG(16:1(9Z)/20:4(5Z,8Z,11Z,14Z)/20:5(5Z,8Z,11Z,14Z,17Z)) (SMP0021491, PW022366)